beta-Alanine metabolism - Helicobacter pylori SNT49
KEGG pathway hen00410
Organism: Helicobacter pylori SNT49 (Prokaryotes > Bacteria > Campylobacterota > Helicobacter)
Genes are placed on KEGG's reference pathway by orthology. The organism may not use every step.
Class: Metabolism > Metabolism of other amino acids

[Reactions]
* beta-Alanine => Pantothenate. ATP + (R)-Pantoate + beta-Alanine <=> AMP + Diphosphate + Pantothenate (R02473, EC 6.3.2.1). Catalysed by pantoate--beta-alanine ligase: panC (HPSNT_00030).
* L-Aspartate => beta-Alanine. L-Aspartate <=> beta-Alanine + CO2 (R00489, EC 4.1.1.11). Catalysed by aspartate 1-decarboxylase: HPSNT_00160.
